Bacteroides_massiliensis_B846dnLKV334 (opencobra/cobratoolbox): Nucleotide interconversion
Organism: Phocaeicola massiliensis
68 reactions and 37 genes.

1. 2,3-Cyclic UMP 3-nucleotidohydrolase (23PDE2)
   H2O + 2',3'-cyclic UMP(1-) -> H+ + 3'-UMP(2-)  (cytosol)
   Genes: g.29559.CDS.1499 or g.29559.CDS.403 or g.29559.CDS.1592

2. 2,3-Cyclic CMP 3-nucleotidohydrolase (23PDE4)
   H2O + 2,3-Cyclic CMP -> H+ + 3-cmp  (cytosol)
   Genes: g.29559.CDS.1592 or g.29559.CDS.403 or g.29559.CDS.1499

3. 2,3-Cyclic AMP 3-nucleotidohydrolase (23PDE7)
   H2O + 2,3-Cyclic AMP -> H+ + 3'-AMP(2-)  (cytosol)
   Genes: g.29559.CDS.1592 or g.29559.CDS.1499 or g.29559.CDS.403

4. 2,3-Cyclic GMP 3-nucleotidohydrolase (23PDE9)
   H2O + 2,3-Cyclic GMP -> H+ + 3-GMP  (cytosol)
   Genes: g.29559.CDS.1592 or g.29559.CDS.1499 or g.29559.CDS.403

5. deoxycytidine kinase (ADAD)
   ATP + Deoxycytidine <-> H+ + ADP + dCMP  (cytosol)

6. cytidylate kinase (dCMP) (CYTK2), EC 2.7.4.13, 2.7.4.14, 2.7.4.25
   ATP + dCMP <-> ADP + dCDP  (cytosol)
   Genes: g.29559.CDS.256 or g.29559.CDS.441

7. adenylate kinase (dCTP) (ADK8)
   AMP + dCTP <-> ADP + dCDP  (cytosol)
   Genes: 1121098.3.peg.3150 or 1121098.3.peg.3151

8. nucleoside-diphosphate kinase (ATP:dCDP) (NDPK7), EC 2.7.4.6
   ATP + dCDP <-> ADP + dCTP  (cytosol)
   Genes: g.29559.CDS.2202

9. adenylate kinase (ADK1), EC 2.7.4.3
   ATP + AMP <-> 2 ADP  (cytosol)
   Genes: 1121098.3.peg.3150 or 1121098.3.peg.3151

10. adentylate kinase (GTP) (ADK3), EC 2.7.4.10, 2.7.4.4
   AMP + GTP <-> ADP + GDP  (cytosol)
   Genes: 1121098.3.peg.3150 or 1121098.3.peg.3151

11. ADPribose diphosphatase (ADPRDP), EC 3.6.1.13
   H2O + ADPribose -> 2 H+ + AMP + alpha-D-Ribose 5-phosphate  (cytosol)
   Genes: g.29559.CDS.1712

12. adenylyl-selenate kinase (ADSELK), EC 2.7.1.25
   ATP + Adenylylselenate -> H+ + ADP + 3'-Phosphoadenylylselenate  (cytosol)
   Genes: 1121098.3.peg.3205

13. adenylosuccinate synthase (ADSS), EC 6.3.4.4
   GTP + L-aspartate(1-) + IMP -> 2 H+ + phosphate + GDP + N6-(1,2-Dicarboxyethyl)-AMP  (cytosol)
   Genes: 1121098.3.peg.2245

14. AMP nucleosidase (AMPN), EC 3.2.2.4
   H2O + AMP -> Adenine + alpha-D-Ribose 5-phosphate  (cytosol)
   Genes: g.29559.CDS.1452

15. purine-nucleoside phosphorylase (Adenosine) (PUNP1), EC 2.4.2.1
   phosphate + Adenosine <-> Adenine + alpha-D-Ribose 1-phosphate  (cytosol)
   Genes: g.29559.CDS.1904

16. purine-nucleoside phosphorylase (Xanthosine) (PUNP7), EC 2.4.2.-, 2.4.2.1
   phosphate + xanthosine <-> alpha-D-Ribose 1-phosphate + Xanthine  (cytosol)
   Genes: g.29559.CDS.1904

17. 3',5'-bisphosphate nucleotidase (BPNT), EC 3.1.3.7, 3.1.3.97
   H2O + adenosine 3',5'-bismonophosphate(4-) -> phosphate + AMP  (cytosol)
   Genes: g.29559.CDS.3495

18. ATPcytidine 5-phosphotransferase (CYTDK1), EC 2.7.1.213, 2.7.1.48
   ATP + Cytidine -> H+ + ADP + CMP  (cytosol)
   Genes: g.29559.CDS.2176 or g.29559.CDS.3281

19. cytidine kinase (GTP) (CYTDK2), EC 2.7.1.213, 2.7.1.48
   GTP + Cytidine -> H+ + GDP + CMP  (cytosol)
   Genes: g.29559.CDS.2176 or g.29559.CDS.3281

20. cytidylate kinase (CMP) (CYTK1), EC 2.7.4.14, 2.7.4.25
   ATP + CMP <-> ADP + CDP  (cytosol)
   Genes: g.29559.CDS.256 or g.29559.CDS.441

21. adenylate kinase (CTP) (ADK5)
   AMP + CTP <-> ADP + CDP  (cytosol)
   Genes: 1121098.3.peg.3150 or 1121098.3.peg.3151

22. nucleoside-diphosphate kinase (ATP:CDP) (NDPK3), EC 2.7.4.6
   ATP + CDP <-> ADP + CTP  (cytosol)
   Genes: g.29559.CDS.2202

23. ribonucleoside-triphosphate reductase (CTP) (RNTR3), EC 1.17.4.2
   CTP + Reduced thioredoxin -> H2O + dCTP + Oxidized thioredoxin  (cytosol)
   Genes: g.29559.CDS.3386

24. deoxyuridine kinase (ATP:Deoxyuridine) (DURIK1), EC 2.7.1.145, 2.7.1.21
   ATP + Deoxyuridine -> H+ + ADP + dUMP  (cytosol)
   Genes: g.29559.CDS.3392

25. thymidylate synthase (TMDS), EC 2.1.1.45
   dUMP + 5,10-Methylenetetrahydrofolate -> 7,8-Dihydrofolate + dTMP  (cytosol)
   Genes: g.29559.CDS.3545 or g.29559.CDS.206

26. dTMP kinase (DTMPK), EC 2.7.4.12, 2.7.4.13, 2.7.4.9
   ATP + dTMP -> ADP + dTDP  (cytosol)
   Genes: unknown gene

27. adenylate kinase (dTTP) (ADK10)
   AMP + dTTP <-> ADP + dTDP  (cytosol)
   Genes: 1121098.3.peg.3150 or 1121098.3.peg.3151

28. nucleoside-diphosphate kinase (ATP:dTDP) (NDPK4), EC 2.7.4.6
   ATP + dTDP <-> ADP + dTTP  (cytosol)
   Genes: g.29559.CDS.2202

29. Nucleoside triphosphate pyrophosphorylase (dttp) (NTPP7), EC 3.6.1.19, 3.6.1.9
   H2O + dTTP -> H+ + Diphosphate + dTMP  (cytosol)

30. ATP:dUMP phosphotransferase (URIDK3)
   ATP + dUMP <-> ADP + dUDP  (cytosol)
   Genes: g.29559.CDS.623 or g.29559.CDS.3743

31. adenylate kinase (dUTP) (ADK11)
   AMP + dUTP <-> ADP + dUDP  (cytosol)
   Genes: 1121098.3.peg.3150 or 1121098.3.peg.3151

32. Nucleoside-diphosphate kinase (ATP:dUDP) (NDPK6), EC 2.7.4.6
   ATP + dUDP <-> ADP + dUTP  (cytosol)
   Genes: g.29559.CDS.2202

33. deoxyuridine phosphorylase (DURIPP), EC 2.4.2.1, 2.4.2.2, 2.4.2.3
   phosphate + Deoxyuridine <-> 2-Deoxy-D-ribose 1-phosphate + uracil  (cytosol)
   Genes: g.29559.CDS.1904

34. IMP dehydrogenase (IMPD), EC 1.1.1.205
   H2O + NAD+ + IMP -> H+ + NADH + Xanthosine 5'-phosphate  (cytosol)
   Genes: 1121098.3.peg.2430

35. GMP synthase (GMPS2), EC 6.3.5.2
   H2O + ATP + L-glutamine + Xanthosine 5'-phosphate -> 2 H+ + L-glutamate(1-) + AMP + Diphosphate + GMP  (cytosol)
   Genes: 1121098.3.peg.1564

36. guanylate kinase (GMP:ATP) (GK1), EC 2.7.4.8
   ATP + GMP <-> ADP + GDP  (cytosol)
   Genes: g.29559.CDS.3743 or g.29559.CDS.3743

37. guanylate kinase (GMPdATP) (GK2), EC 2.7.4.8
   dATP + GMP <-> GDP + dADP  (cytosol)
   Genes: g.29559.CDS.3743

38. adenylate kinase (dATP) (ADK7)
   AMP + dATP <-> ADP + dADP  (cytosol)
   Genes: 1121098.3.peg.3150 or 1121098.3.peg.3151

39. Nucleoside-diphosphate kinase (ATP:dADP) (NDPK8), EC 2.7.4.6
   ATP + dADP <-> ADP + dATP  (cytosol)
   Genes: g.29559.CDS.2202

40. ATP:AMP phosphotransferase Purine metabolism EC:2.7.4.11 (r0345)
   ATP + dAMP(2-) <-> ADP + dADP  (cytosol)
   Genes: g.29559.CDS.3367 or g.29559.CDS.3751

41. 5'-nucleotidase (GMP) (NTD9), EC 3.1.3.5
   H2O + GMP -> phosphate + Guanosine  (cytosol)
   Genes: g.29559.CDS.1592 or g.29559.CDS.1499

42. Guanosine aminohydrolase EC:3.5.4.15 (r1384)
   H2O + H+ + Guanosine <-> Ammonium + xanthosine  (cytosol)
   Genes: g.29559.CDS.1498

43. 5'-nucleotidase (XMP) (NTD10), EC 3.1.3.5
   H2O + Xanthosine 5'-phosphate -> phosphate + xanthosine  (cytosol)
   Genes: g.29559.CDS.1499 or g.29559.CDS.1592

44. nucleoside-diphosphate kinase (ATP:GDP) (NDPK1), EC 2.7.4.6
   ATP + GDP <-> ADP + GTP  (cytosol)
   Genes: g.29559.CDS.2202

45. nucleoside-diphosphate kinase (ATP:UDP) (NDPK2), EC 2.7.4.6
   ATP + UDP <-> ADP + UTP  (cytosol)
   Genes: 1121098.3.peg.2459

46. CTP synthase (NH3) (CTPS1), EC 6.3.4.2
   Ammonium + ATP + UTP -> 2 H+ + ADP + phosphate + CTP  (cytosol)
   Genes: g.29559.CDS.1553 or g.29559.CDS.2975

47. UTPcytidine 5-phosphotransferase (CYTDK4)
   UTP + Cytidine -> H+ + CMP + UDP  (cytosol)
   Genes: g.29559.CDS.2176 or g.29559.CDS.3281

48. ribonucleoside-triphosphate reductase (UTP) (RNTR4), EC 1.17.4.2
   Reduced thioredoxin + UTP -> H2O + dUTP + Oxidized thioredoxin  (cytosol)
   Genes: g.29559.CDS.3386

49. Uridine triphosphate:AMP phosphotransferase (UTPATPT)
   AMP + UTP <-> ADP + UDP  (cytosol)
   Genes: 1121098.3.peg.3150 or 1121098.3.peg.3151

50. 5'-nucleotidase (dAMP) (NTD6), EC 3.1.3.5, 3.1.3.89
   H2O + dAMP(2-) -> phosphate + 2-deoxyadenosine  (cytosol)
   Genes: g.29559.CDS.1592 or g.29559.CDS.1499

51. 5'-nucleotidase (AMP) (NTD7), EC 3.1.3.5
   H2O + AMP -> phosphate + Adenosine  (cytosol)
   Genes: g.29559.CDS.1499 or g.29559.CDS.1592

52. adenosine kinase (ADNK1), EC 2.7.1.20, 2.7.1.74
   ATP + Adenosine -> H+ + ADP + AMP  (cytosol)
   Genes: g.29559.CDS.1143

53. guanosine-3,5-bis(diphosphate) 3-diphosphatase (PPGPPDP), EC 3.1.7.2
   H2O + Guanosine 3,5-bis(diphosphate) -> Diphosphate + GDP  (cytosol)
   Genes: g.29559.CDS.185

54. ribonucleoside-triphosphate reductase (ATP) (RNTR1), EC 1.17.4.2
   ATP + Reduced thioredoxin -> H2O + dATP + Oxidized thioredoxin  (cytosol)
   Genes: g.29559.CDS.3386

55. ribonucleoside-triphosphate reductase (GTP) (RNTR2), EC 1.17.4.2
   GTP + Reduced thioredoxin -> H2O + dGTP + Oxidized thioredoxin  (cytosol)
   Genes: g.29559.CDS.3386

56. adenylate kinase (dGTP) (ADK9)
   AMP + dGTP <-> ADP + dGDP  (cytosol)
   Genes: 1121098.3.peg.3150 or 1121098.3.peg.3151

57. deoxyguanylate kinase (dGMP:ATP) (DGK1), EC 2.7.4.12, 2.7.4.13, 2.7.4.8
   ATP + dGMP <-> ADP + dGDP  (cytosol)
   Genes: g.29559.CDS.3743 or g.29559.CDS.3743

58. Nucleoside-diphosphate kinase (ATP:dGDP) (NDPK5), EC 2.7.4.6
   ATP + dGDP <-> ADP + dGTP  (cytosol)
   Genes: g.29559.CDS.2202

59. Nucleoside triphosphate tripolyhydrolase (NTPTP1), EC 3.1.5.1
   H2O + dGTP -> triphosphate(5-) + Deoxyguanosine  (cytosol)
   Genes: g.29559.CDS.127 or g.29559.CDS.2757

60. ATP:deoxyguanosine 5-phosphotransferase Purine metabolism EC:2.7.1.113 (r0456)
   ATP + Deoxyguanosine -> H+ + ADP + dGMP  (cytosol)

61. 5'-nucleotidase (dGMP) (NTD8), EC 3.1.3.5, 3.1.3.89
   H2O + dGMP -> phosphate + Deoxyguanosine  (cytosol)
   Genes: g.29559.CDS.1499 or g.29559.CDS.1592

62. adenylate kinase (Inorganic triphosphate) (ADK2), EC 2.7.4.3
   AMP + triphosphate(5-) <-> ADP + Diphosphate  (cytosol)
   Genes: g.29559.CDS.3751 or g.29559.CDS.3367

63. sulfate adenylyltransferase (SADT), EC 2.7.7.4
   H+ + ATP + sulfate -> Diphosphate + 5'-adenylyl sulfate(2-)  (cytosol)
   Genes: g.29559.CDS.3054 or g.29559.CDS.3847

64. adenylyl-sulfate kinase (ADSK), EC 2.7.1.25
   ATP + 5'-adenylyl sulfate(2-) -> H+ + ADP + (2R,3S,4R,5R)-5-(6-amino-9H-purin-9-yl)-4-hydroxy-2-({[(sulfonatooxy)phosphinato]oxy}methyl)oxolan-3-yl phosphate  (cytosol)
   Genes: 1121098.3.peg.3205

65. thymidine kinase (ATP:thymidine) (TMDK1), EC 2.7.1.145, 2.7.1.21
   ATP + Thymidine -> H+ + ADP + dTMP  (cytosol)
   Genes: g.29559.CDS.3392

66. UMP kinase (UMPK), EC 2.7.4.14, 2.7.4.22, 2.7.4.4
   ATP + UMP <-> ADP + UDP  (cytosol)
   Genes: 1121098.3.peg.21

67. ITPcytidine 5-phosphotransferase (CYTDK3)
   Cytidine + ITP(3-) -> H+ + CMP + IDP(3-)  (cytosol)
   Genes: g.29559.CDS.256 or g.29559.CDS.441

68. nucleoside-diphosphate kinase (ATP:IDP) (NDPK9), EC 2.7.4.6
   ATP + IDP(3-) <-> ADP + ITP(3-)  (cytosol)
   Genes: g.29559.CDS.2202

Genes: g.29559.CDS.1499, g.29559.CDS.403, g.29559.CDS.1592, 1121098.3.peg.3150, 1121098.3.peg.3151, g.29559.CDS.3751, g.29559.CDS.3367, g.29559.CDS.1143, g.29559.CDS.1712, 1121098.3.peg.3205, 1121098.3.peg.2245, g.29559.CDS.1452, g.29559.CDS.3495, g.29559.CDS.1553, g.29559.CDS.2975, g.29559.CDS.2176, g.29559.CDS.3281, g.29559.CDS.256, g.29559.CDS.441, g.29559.CDS.3743, g.29559.CDS.3392, g.29559.CDS.1904, 1121098.3.peg.1564, 1121098.3.peg.2430, g.29559.CDS.2202, 1121098.3.peg.2459, g.29559.CDS.127, g.29559.CDS.2757, g.29559.CDS.185, g.29559.CDS.3386, g.29559.CDS.3054, g.29559.CDS.3847, g.29559.CDS.3545, g.29559.CDS.206, 1121098.3.peg.21, g.29559.CDS.623, g.29559.CDS.1498